One subsystem of Path2Models BMID000000141039, a genome-scale metabolic model of Agrobacterium sp. (strain H13-3): 3 reactions and 12 genes.
The model assigns no subsystems; reactions are grouped by the KEGG pathway of their KEGG reaction, so a group may be only a fragment of its pathway. Arrows are two-way because the pipeline did not curate directions.

reaction | equation | compartment | EC | gene rule | PMID
L-Phenylalanine:2-oxoglutarate aminotransferase | 2-oxoglutarate + L-phenylalanine ⇌ keto-phenylpyruvate + L-glutamate | intracellular | 2.6.1.1, 2.6.1.24, 2.6.1.42, 2.6.1.5, 2.6.1.57, 2.6.1.58, 2.6.1.60, 2.6.1.7, 2.6.1.9 | AGROH133_04997 or AGROH133_08660 or AGROH133_11937 or AGROH133_07677 or AGROH133_12512 or MetaCyc_GH59_3426_MONOMER or MetaCyc_GH59_4097_MONOMER or MetaCyc_GH59_478_MONOMER or MetaCyc_GH59_1263_MONOMER or MetaCyc_GH59_2141_MONOMER | -
L-phenylalanine:pyruvate aminotransferase | pyruvate + L-phenylalanine ⇌ keto-phenylpyruvate + L-alanine zwitterion | intracellular | 2.6.1.58 | AGROH133_04997 or AGROH133_07677 or AGROH133_08660 or AGROH133_11937 or AGROH133_12512 | -
putrescine:putrescine 4-aminobutyltransferase (ammonia-forming) | NH4(+) + sym-homospermidinium(3+) ⇌ 2 putrescine | intracellular | 2.5.1.44 | AGROH133_12138 or MetaCyc_GH59_3929_MONOMER | -

Genes: AGROH133_04997, AGROH133_08660, AGROH133_11937, AGROH133_07677, AGROH133_12512, MetaCyc_GH59_3426_MONOMER, MetaCyc_GH59_4097_MONOMER, MetaCyc_GH59_478_MONOMER, MetaCyc_GH59_1263_MONOMER, MetaCyc_GH59_2141_MONOMER, AGROH133_12138, MetaCyc_GH59_3929_MONOMER

Subsystem: Tropane, piperidine and pyridine alkaloid biosynthesis